One subsystem of 419015.54 (emmamglass/ProbioticsAndWomensHealth), a genome-scale metabolic model of Alloscardovia omnicolens: 11 reactions and 7 genes.
The model file names no subsystems; reactions are grouped by the subsystem or pathway that their identifiers have in BiGG, VMH, KEGG or MetaCyc, so a group may be only a fragment of its pathway.
The model names genes by KEGG entries, such as mtho:MOTHE_c13140. These are probably homologs, not this organism's own genes.

reaction | equation | compartment | EC | gene rule | PMID
(E)-4-hydroxy-3-methylbut-2-en-1-yl diphosphate reductase | 1-Hydroxy-2-methyl-2-butenyl 4-diphosphate + NADH + H+ => H2O + NAD + DMAPP | cytosol | 1.17.1.2 | mtho:MOTHE_c13140 | -
(2E,6E)-farnesyl diphosphate synthetase | DMAPP + Isopentenyldiphosphate => PPi + H+ + Geranyldiphosphate | cytosol | 2.5.1.1 | bde:BDP_1413 | -
(2E,6E)-farnesyl diphosphate synthase | Isopentenyldiphosphate + Geranyldiphosphate => Farnesyldiphosphate + PPi + H+ | cytosol | 2.5.1.10 | bde:BDP_1413 | -
Trans,Trans-Farnesyl-Diphosphate:Isopentenyl-Diphosphate Farnesyltranstransferase | Isopentenyldiphosphate + Farnesyldiphosphate => Geranylgeranyl diphosphate + PPi + H+ | cytosol | 2.5.1.29 | bde:BDP_1413 | -
Isopentenylpyrophosphate Isomerase | Isopentenyldiphosphate <=> DMAPP | cytosol | 5.3.3.2 | pdo:PSDT_1526 | -
(E)-4-hydroxy-3-methylbut-2-en-1-yl diphosphate reductase | NADPH + H+ + 1-Hydroxy-2-methyl-2-butenyl 4-diphosphate => H2O + NADP + Isopentenyldiphosphate | cytosol | 1.17.1.2 | mtho:MOTHE_c13140 | -
Di-Trans,Poly-Cis-Decaprenyl-Diphosphate:Isopentenyl-Diphosphate | trans,trans,cis-Geranylgeranyl diphosphate + 7 Isopentenyldiphosphate => 7 PPi + 7 H+ + Bactoprenyl diphosphate | cytosol | 2.5.1.31 | bpsp:AH67_06715 | -
Hydroxymethylglutaryl-Coa Reductase | Mevalonic acid + 2 NAD + CoA <=> 2 NADH + 2 H+ + HMG-CoA | cytosol | 1.1.1.88 | pdo:PSDT_1156 | -
ATP:(R)-mevalonate 5-phosphotransferase | ATP + Mevalonic acid <=> 5-phosphomevalonate + ADP + H+ | cytosol | 2.7.1.36 | - | -
Atp:(R)-5-Phosphomevalonate Phosphotransferase | 5-phosphomevalonate + ATP + H+ <=> 5-diphosphomevalonate + ADP | cytosol | 2.7.4.2 | ppc:HMPREF9154_0774 | -
Atp:(R)-5-Diphosphomevalonate Carboxy-Lyase (Adding Atp; Isopentenyl-Diphosphate-Forming) | 5-diphosphomevalonate + ATP => Isopentenyldiphosphate + ADP + Phosphate + CO2 | cytosol | 4.1.1.33 | sij:SCIP_1429 | -

Subsystem: Terpenoid backbone biosynthesis